tetrahydrofolate biosynthesis II in an organism or community that the file does not name
Subsystem of bin_148 (David-Lee86/min-com-choc), a genome-scale metabolic model of an organism or community that the file does not name. It holds 3 reactions and 3 genes.

1. 2-Amino-4-hydroxy-6-hydroxymethyl-7,8-dihydropteridine-
   (7,8-dihydropterin-6-yl)methyl diphosphate + 4-aminobenzoate => 7,8-dihydropteroate + diphosphate  (cytosol)
   Genes: (bin_148_contig17_68056_68181_-) or (bin_148_contig17_67148_68236_-)

2. RXN2DNV-42
   7,8-dihydropteroate + FADH2 => tetrahydropteroate + FAD + H+  (cytosol)

3. RXN2DNV-43
   L-glutamate + tetrahydropteroate + ATP => 5,6,7,8-tetrahydrofolate + phosphate + ADP + H+  (cytosol)
   Genes: bin_148_contig17_53401_54750_-